Cardiolipin Biosynthesis CL(14:0/16:1(9Z)/16:1(11Z)/20:1(13Z)) (SMP0008295, PW009153)

Organism: Saccharomyces cerevisiae
Category: Metabolic

Steps
1. Hydrogen Ion + Glycerone phosphate + NADPH => NADP + Glycerol 3-phosphate
2. (2E)-Hexadecenoyl-CoA + Glycerol 3-phosphate => Coenzyme A + 1-palmitoylglycerol 3-phosphate; catalysed by Glycerol-3-phosphate O-acyltransferase (GPT2, SCT1)
3. Palmityl-CoA + 1-palmitoylglycerol 3-phosphate => Coenzyme A + PA(14:0/16:1(9Z)); catalysed by oleoyl-CoA: lysophosphatidate acyltransferase (LOA1, ALE1, TGL4, SLC1, TGL5)
4. Transport: PA(14:0/16:1(9Z)) [Mitochondrial Outer Membrane] => PA(14:0/16:1(9Z)) [Inner Membrane]; transporter: Ups1/Mdm35p heterodimer (UPS1, MDM35)
5. Transport: PA(14:0/16:1(9Z)) [Endoplasmic Reticulum] => PA(14:0/16:1(9Z)) [Mitochondrial Outer Membrane]; transporter: ERMES COMPLEX (MMM1, MDM12, MDM10, MDM34)
6. Cytidine triphosphate + Hydrogen Ion + PA(14:0/16:1(9Z)) => CDP-DG(14:0/16:1(9Z)) + Pyrophosphate; catalysed by Phosphatidate cytidylyltransferase (CDS1, TAM41); EC 2.7.7.41
7. CDP-DG(14:0/16:1(9Z)) + Glycerol 3-phosphate => Cytidine monophosphate + PGP(14:0/16:1(9Z)) + Hydrogen Ion; catalysed by CDP-diacylglycerol--glycerol-3-phosphate 3-phosphatidyltransferase (PGS1); EC 2.7.8.5
8. Water + PGP(14:0/16:1(9Z)) => PG(14:0/16:1(9Z)) + Phosphate; catalysed by Phosphatidylglycerophosphatase GEP4, mitochondrial (GEP4); EC 3.1.3.27
9. PG(14:0/16:1(9Z)) + CDP-DG(16:1(11Z)/20:1(13Z)) => Cytidine monophosphate + CL(14:0/16:1(9Z)/16:1(11Z)/20:1(13Z)) + Hydrogen Ion; catalysed by Cardiolipin synthase (CMP-forming) (CRD1); EC 2.7.8.41
10. CL(14:0/16:1(9Z)/16:1(11Z)/20:1(13Z)) => CL(14:0/16:1(9Z)/16:1(11Z)/20:1(13Z)) (the change is not specified)
11. CL(14:0/16:1(9Z)/16:1(11Z)/20:1(13Z)) => 1-MLCL(0:0/16:0/16:0/16:0); catalysed by lipase Cldp1 (CENPK1137D_3078)
12. 1-MLCL(0:0/16:0/16:0/16:0) => 2-MLCL(16:0/16:0/16:0/0:0)
13. 2-MLCL(16:0/16:0/16:0/0:0) => 2-MLCL(16:0/16:0/16:0/0:0) (the change is not specified)
14. 2-MLCL(16:0/16:0/16:0/0:0) => CL(14:0/16:1(9Z)/16:1(11Z)/20:1(13Z)); catalysed by transacylase Taz1p (CENPK1137D_1833)

Proteins
Glycerol-3-phosphate O-acyltransferase 2 (GPT2, P36148); Glycerol-3-phosphate O-acyltransferase 1 (SCT1, P32784); acyl-CoA:lyso-phospholipid acyltransferase (ALE1, Q08548); Probable 1-acyl-sn-glycerol-3-phosphate acyltransferase (SLC1, P33333); Lipase 4 (TGL4, P36165); Lysophosphatidic acid:oleoyl-CoA acyltransferase 1 (LOA1, Q06508); Lipase 5 (TGL5, Q12043); CDP-diacylglycerol--glycerol-3-phosphate 3-phosphatidyltransferase (PGS1, P25578); Phosphatidate cytidylyltransferase, mitochondrial (TAM41, P53230); Phosphatidylglycerophosphatase GEP4, mitochondrial (GEP4, P38812); Protein UPS1, mitochondrial (UPS1, Q05776); Mitochondrial distribution and morphology protein 34 (MDM34, P53083); Phosphatidate cytidylyltransferase (CDS1, P38221); Mitochondrial distribution and morphology protein 35 (MDM35, O60200); Maintenance of mitochondrial morphology protein 1 (MMM1, P41800); Mitochondrial distribution and morphology protein 10 (MDM10, P18409); Mitochondrial distribution and morphology protein 12 (MDM12, Q92328); Cardiolipin synthase (CMP-forming) (CRD1, Q07560); lipase Cldp1 (CENPK1137D_3078, N1P9W4); transacylase Taz1p (CENPK1137D_1833, N1NWI7)

Metabolites
(2E)-Hexadecenoyl-CoA; 1-MLCL(0:0/16:0/16:0/16:0); 1-palmitoylglycerol 3-phosphate; 2-MLCL(16:0/16:0/16:0/0:0); CDP-DG(14:0/16:1(9Z)); CDP-DG(16:1(11Z)/20:1(13Z)); CL(14:0/16:1(9Z)/16:1(11Z)/20:1(13Z)); Coenzyme A; Cytidine monophosphate; Cytidine triphosphate; Glycerol 3-phosphate; Glycerone phosphate; Hydrogen Ion; NADP; NADPH; PA(14:0/16:1(9Z)); PG(14:0/16:1(9Z)); PGP(14:0/16:1(9Z)); Palmityl-CoA; Phosphate; Pyrophosphate; Water

Description
The biosynthesis of cardiolipin (CL) begins in the endoplasmic reticulum. Glycerone phosphate interacts with an NADPH resulting in the release of NADP and glycerol 3-phosphate. Glycerol 3-phosphate reacts with glycerol-3-phosphate O-acyltransferase resulting in the release of 1-acyl-sn-glycerol 3-phosphate (lysophosphatidic acid or LysoPA). The resulting compound reacts with an acyl-CoA via lysophosphatidate acyltransferase, resulting in the release of a phosphatidic acid (PA or 1,2-diacyl-sn-glycerol 3-phosphate). Phosphatidic acid is transported to the mitochondrial outer membrane. Once in, it gets transported into the mitochondrial inner membrane. The phosphatidic acid reacts with cytidine triphosphate through a phosphatidate cytidyltransferase resulting in the release of a CDP-diacylglycerol (CDP-DG). The resulting compound reacts with a glycerol 3-phosphate through a CDP-diacylglycerol-glycerol-3-phosphate 3-phosphatidyltransferase resulting in the release of cytidine monophosphate and phosphatidylglycerophosphate (PGP). PGP reacts with phosphatidylglycerophosphatase GEP4 resulting in the release of phosphatidylglycerol (PG). PG reacts with a CDP-DG through a cardiolipin synthase resulting in the release of CL and cytidine monophosphate. Cardiolipin remodelling begins with the removal of an acyl chain to form 1-monolysocardiolipin (1-MLCL) via the lipase Cld1p. This is followed by the enzyme Taz1p transferring an acyl chain from a phospholipid (e.g. phosphatidylcholine) to reform cardiolipin.